filtered-Reactions.tbl (DriesClose/Validation-PaRMMoSaHN): 1,3-dimethylbenzene degradation to 3-methylbenzoate
Organism: an organism or community that the file does not name
6 reactions and 2 genes.

reaction | equation | compartment | EC | gene rule | PMID
rxn00957_c0: 4-hydroxybenzaldehyde:NAD+ oxidoreductase | H2O + NAD + p-Hydroxybenzaldehyde ⇌ 2 H+ + NADH + 4-Hydroxybenzoate | cytosol | 1.2.1.28 | OCPOBL_13455 | -
rxn01032_c0: Benzaldehyde:NAD+ oxidoreductase | H2O + NAD + Benzaldehyde ⇌ 2 H+ + NADH + Benzoate | cytosol | 1.2.1.29 | OCPOBL_13455 | -
rxn03601_c0: p-Methylbenzaldehyde:NADP+ oxidoreductase | H2O + NADP + p-Tolualdehyde ⇌ 2 H+ + NADPH + Toluate | cytosol | 1.2.1.7 | OCPOBL_10960 or OCPOBL_13455 | -
rxn03934_c0: rxn03934 | H2O + NADP + o-Tolualdehyde ⇌ 2 H+ + NADPH + o-Toluate | cytosol | 1.2.1.7 | OCPOBL_10960 or OCPOBL_13455 | -
rxn03935_c0: rxn03935 | H2O + NADP + m-Tolualdehyde ⇌ 2 H+ + NADPH + m-toluate | cytosol | 1.2.1.7 | OCPOBL_10960 or OCPOBL_13455 | -
rxn07482_c0: 3-hydroxybenzaldehyde:NAD+ oxidoreductase | H2O + NAD + 3-Hydroxybenzaldehyde ⇌ 2 H+ + NADH + 3-Hydroxybenzoate | cytosol | 1.2.1.28 | OCPOBL_13455 | -

Genes: OCPOBL_13455, OCPOBL_10960